# Biosynthesis of amino acids - Methylibium sp. Pch-M
KEGG pathway metp01230
Organism: Methylibium sp. Pch-M (Prokaryotes > Bacteria > Betaproteobacteria > Methylibium)
The steps and any description are KEGG's general ones. This genome's genes are matched to them by orthology.
Only part of this genome's gene assignments is listed here.
Class: Pathway map

This map presents a modular architecture of the biosynthesis pathways of twenty amino acids, which may be viewed as consisting of the core part and its extensions. The core part is the KEGG module for conversion of three-carbon compounds from glyceraldehyde-3P to pyruvate, together with the pathways around serine and glycine. This KEGG module is the most conserved one in the KEGG MODULE database and is found in almost all the completely sequenced genomes. The extensions are the pathways containing the reaction modules RM001, RM033, RM032, and RM002 for biosynthesis of branched-chain amino acids (left) and basic amino acids (bottom), and the pathways for biosynthesis of histidine and aromatic amino acids (top right). It is interesting to note that the so-called essential amino acids that cannot be synthesized in human and other organisms generally appear in these extensions. Furthermore, the bottom extension of basic amino acids appears to be most divergent containing multiple pathways for lysine biosynthesis and multiple gene sets for arginine biosynthesis.

Valine/isoleucine biosynthesis, pyruvate => valine / 2-oxobutanoate => isoleucine (module M00019, complete in this genome):
(1) Pyruvate => (S)-2-Acetolactate. (S)-2-Acetolactate + CO2 <=> 2 Pyruvate (R00226, EC 2.2.1.6). Catalysed by acetolactate synthase I/II/III large subunit: C1M51_00420, C1M51_17165; acetolactate synthase I/III small subunit: C1M51_17170.
(2) (S)-2-Acetolactate <=> 3-Hydroxy-3-methyl-2-oxobutanoic acid (R05071, EC 1.1.1.86). Catalysed by ketol-acid reductoisomerase: C1M51_17175.
(3) 3-Hydroxy-3-methyl-2-oxobutanoic acid => (R)-2,3-Dihydroxy-3-methylbutanoate. (R)-2,3-Dihydroxy-3-methylbutanoate + NADP+ <=> 3-Hydroxy-3-methyl-2-oxobutanoic acid + NADPH + H+ (R04440, EC 1.1.1.86). Catalysed by ketol-acid reductoisomerase: C1M51_17175.
* Alternative to steps 2-3: (S)-2-Acetolactate => (R)-2,3-Dihydroxy-3-methylbutanoate. (R)-2,3-Dihydroxy-3-methylbutanoate + NADP+ <=> (S)-2-Acetolactate + NADPH + H+ (R04439, EC 1.1.1.86). Catalysed by ketol-acid reductoisomerase: C1M51_17175.
(4) (R)-2,3-Dihydroxy-3-methylbutanoate => 3-Methyl-2-oxobutanoic acid. (R)-2,3-Dihydroxy-3-methylbutanoate <=> 3-Methyl-2-oxobutanoic acid + H2O (R04441, EC 4.2.1.9). Catalysed by dihydroxy-acid dehydratase: ilvD (C1M51_01285), C1M51_08140.
(5) 3-Methyl-2-oxobutanoic acid <=> L-Valine. L-Valine + 2-Oxoglutarate <=> 3-Methyl-2-oxobutanoic acid + L-Glutamate (R01214, EC 2.6.1.42). Catalysed by branched-chain amino acid aminotransferase: C1M51_07610.
(6) New starting compound: 2-Oxobutanoate => (S)-2-Aceto-2-hydroxybutanoate. Pyruvate + 2-Oxobutanoate <=> (S)-2-Aceto-2-hydroxybutanoate + CO2 (R08648, EC 2.2.1.6). Catalysed by acetolactate synthase I/II/III large subunit: C1M51_00420, C1M51_17165; acetolactate synthase I/III small subunit: C1M51_17170.
(7) (S)-2-Aceto-2-hydroxybutanoate <=> (R)-3-Hydroxy-3-methyl-2-oxopentanoate (R05069, EC 1.1.1.86). Catalysed by ketol-acid reductoisomerase: C1M51_17175.
(8) (R)-3-Hydroxy-3-methyl-2-oxopentanoate => (R)-2,3-Dihydroxy-3-methylpentanoate. (R)-2,3-Dihydroxy-3-methylpentanoate + NADP+ <=> (R)-3-Hydroxy-3-methyl-2-oxopentanoate + NADPH + H+ (R05068, EC 1.1.1.86). Catalysed by ketol-acid reductoisomerase: C1M51_17175.
(9) (R)-2,3-Dihydroxy-3-methylpentanoate => (S)-3-Methyl-2-oxopentanoic acid. (R)-2,3-Dihydroxy-3-methylpentanoate <=> (S)-3-Methyl-2-oxopentanoic acid + H2O (R05070, EC 4.2.1.9). Catalysed by dihydroxy-acid dehydratase: ilvD, C1M51_08140.
(10) (S)-3-Methyl-2-oxopentanoic acid <=> L-Isoleucine. L-Isoleucine + 2-Oxoglutarate <=> (S)-3-Methyl-2-oxopentanoic acid + L-Glutamate (R02199, EC 2.6.1.42). Catalysed by branched-chain amino acid aminotransferase: C1M51_07610.

Lysine biosynthesis, succinyl-DAP pathway, aspartate => lysine (module M00016, complete in this genome):
(1) L-Aspartate => 4-Phospho-L-aspartate. ATP + L-Aspartate <=> ADP + 4-Phospho-L-aspartate (R00480, EC 2.7.2.4). Catalysed by aspartate kinase: C1M51_15835.
(2) 4-Phospho-L-aspartate => L-Aspartate 4-semialdehyde. L-Aspartate 4-semialdehyde + Orthophosphate + NADP+ <=> 4-Phospho-L-aspartate + NADPH + H+ (R02291, EC 1.2.1.11). Catalysed by aspartate-semialdehyde dehydrogenase: asd (C1M51_16875).
(3) L-Aspartate 4-semialdehyde => (2S,4S)-4-Hydroxy-2,3,4,5-tetrahydrodipicolinate. L-Aspartate 4-semialdehyde + Pyruvate <=> (2S,4S)-4-Hydroxy-2,3,4,5-tetrahydrodipicolinate + H2O (R10147, EC 4.3.3.7). Catalysed by 4-hydroxy-tetrahydrodipicolinate synthase: C1M51_15300.
(4) (2S,4S)-4-Hydroxy-2,3,4,5-tetrahydrodipicolinate => 2,3,4,5-Tetrahydrodipicolinate. 2,3,4,5-Tetrahydrodipicolinate + NAD+ + H2O <=> (2S,4S)-4-Hydroxy-2,3,4,5-tetrahydrodipicolinate + NADH + H+ (R04198, EC 1.17.1.8). Catalysed by 4-hydroxy-tetrahydrodipicolinate reductase: C1M51_10290. Alternatively: 2,3,4,5-Tetrahydrodipicolinate + NADP+ + H2O <=> (2S,4S)-4-Hydroxy-2,3,4,5-tetrahydrodipicolinate + NADPH + H+ (R04199, EC 1.17.1.8). Catalysed by 4-hydroxy-tetrahydrodipicolinate reductase: C1M51_10290.
(5) 2,3,4,5-Tetrahydrodipicolinate => N-Succinyl-2-L-amino-6-oxoheptanedioate. Succinyl-CoA + 2,3,4,5-Tetrahydrodipicolinate + H2O <=> CoA + N-Succinyl-2-L-amino-6-oxoheptanedioate (R04365, EC 2.3.1.117). Catalysed by 2,3,4,5-tetrahydropyridine-2,6-dicarboxylate N-succinyltransferase: dapD (C1M51_18530).
(6) N-Succinyl-2-L-amino-6-oxoheptanedioate => N-Succinyl-LL-2,6-diaminoheptanedioate. N-Succinyl-LL-2,6-diaminoheptanedioate + 2-Oxoglutarate <=> N-Succinyl-2-L-amino-6-oxoheptanedioate + L-Glutamate (R04475, EC 2.6.1.17). Catalysed by acetylornithine/N-succinyldiaminopimelate aminotransferase: C1M51_04745; N-succinyldiaminopimelate aminotransferase: C1M51_18525.
(7) N-Succinyl-LL-2,6-diaminoheptanedioate => LL-2,6-Diaminoheptanedioate. N-Succinyl-LL-2,6-diaminoheptanedioate + H2O <=> Succinate + LL-2,6-Diaminoheptanedioate (R02734, EC 3.5.1.18). Catalysed by succinyl-diaminopimelate desuccinylase: C1M51_12995, C1M51_18540.
(8) LL-2,6-Diaminoheptanedioate <=> meso-2,6-Diaminoheptanedioate (R02735, EC 5.1.1.7). Catalysed by diaminopimelate epimerase: C1M51_05850.
(9) meso-2,6-Diaminoheptanedioate => L-Lysine. meso-2,6-Diaminoheptanedioate <=> L-Lysine + CO2 (R00451, EC 4.1.1.20). Catalysed by diaminopimelate decarboxylase: lysA (C1M51_05195).

Shikimate pathway, phosphoenolpyruvate + erythrose-4P => chorismate (module M00022, complete in this genome):
(1) Phosphoenolpyruvate + D-Erythrose 4-phosphate => 2-Dehydro-3-deoxy-D-arabino-heptonate 7-phosphate. Phosphoenolpyruvate + D-Erythrose 4-phosphate + H2O <=> 2-Dehydro-3-deoxy-D-arabino-heptonate 7-phosphate + Orthophosphate (R01826, EC 2.5.1.54). Catalysed by 3-deoxy-7-phosphoheptulonate synthase: C1M51_08730.
(2) 2-Dehydro-3-deoxy-D-arabino-heptonate 7-phosphate => 3-Dehydroquinate. 2-Dehydro-3-deoxy-D-arabino-heptonate 7-phosphate <=> 3-Dehydroquinate + Orthophosphate (R03083, EC 4.2.3.4). Catalysed by 3-dehydroquinate synthase: C1M51_05150.
(3) 3-Dehydroquinate => 3-Dehydroshikimate. 3-Dehydroquinate <=> 3-Dehydroshikimate + H2O (R03084, EC 4.2.1.10). Catalysed by 3-dehydroquinate dehydratase II: aroQ (C1M51_05645).
(4) 3-Dehydroshikimate => Shikimate. Shikimate + NADP+ <=> 3-Dehydroshikimate + NADPH + H+ (R02413, EC 1.1.1.25). Catalysed by shikimate dehydrogenase: C1M51_05625.
(5) Shikimate => Shikimate 3-phosphate. ATP + Shikimate <=> ADP + Shikimate 3-phosphate (R02412, EC 2.7.1.71). Catalysed by shikimate kinase: C1M51_05155.
(6) Shikimate 3-phosphate => 5-O-(1-Carboxyvinyl)-3-phosphoshikimate. Phosphoenolpyruvate + Shikimate 3-phosphate <=> Orthophosphate + 5-O-(1-Carboxyvinyl)-3-phosphoshikimate (R03460, EC 2.5.1.19). Catalysed by 3-phosphoshikimate 1-carboxyvinyltransferase: C1M51_16440.
(7) 5-O-(1-Carboxyvinyl)-3-phosphoshikimate => Chorismate. 5-O-(1-Carboxyvinyl)-3-phosphoshikimate <=> Chorismate + Orthophosphate (R01714, EC 4.2.3.5). Catalysed by chorismate synthase: C1M51_01090.

Histidine biosynthesis, PRPP => histidine (module M00026, complete in this genome):
(1) 5-Phospho-alpha-D-ribose 1-diphosphate => 1-(5-Phospho-D-ribosyl)-ATP. 1-(5-Phospho-D-ribosyl)-ATP + Diphosphate <=> ATP + 5-Phospho-alpha-D-ribose 1-diphosphate (R01071, EC 2.4.2.17). Catalysed by ATP phosphoribosyltransferase: C1M51_13200.
(2) 1-(5-Phospho-D-ribosyl)-ATP => Phosphoribosyl-AMP. 1-(5-Phospho-D-ribosyl)-ATP + H2O <=> Phosphoribosyl-AMP + Diphosphate (R04035, EC 3.6.1.31). Catalysed by phosphoribosyl-ATP pyrophosphohydrolase: C1M51_13240.
(3) Phosphoribosyl-AMP => 5-(5-Phospho-D-ribosylaminoformimino)-1-(5-phosphoribosyl)-imidazole-4-carboxamide. Phosphoribosyl-AMP + H2O <=> 5-(5-Phospho-D-ribosylaminoformimino)-1-(5-phosphoribosyl)-imidazole-4-carboxamide (R04037, EC 3.5.4.19). Catalysed by phosphoribosyl-AMP cyclohydrolase: C1M51_13235.
(4) 5-(5-Phospho-D-ribosylaminoformimino)-1-(5-phosphoribosyl)-imidazole-4-carboxamide <=> N-(5'-Phospho-D-1'-ribulosylformimino)-5-amino-1-(5''-phospho-D-ribosyl)-4-imidazolecarboxamide (R04640, EC 5.3.1.16). Catalysed by phosphoribosylformimino-5-aminoimidazole carboxamide ribotide isomerase: hisA (C1M51_13225), C1M51_15030.
(5) N-(5'-Phospho-D-1'-ribulosylformimino)-5-amino-1-(5''-phospho-D-ribosyl)-4-imidazolecarboxamide => D-erythro-1-(Imidazol-4-yl)glycerol 3-phosphate. N-(5'-Phospho-D-1'-ribulosylformimino)-5-amino-1-(5''-phospho-D-ribosyl)-4-imidazolecarboxamide + L-Glutamine <=> D-erythro-1-(Imidazol-4-yl)glycerol 3-phosphate + 1-(5'-Phosphoribosyl)-5-amino-4-imidazolecarboxamide + L-Glutamate (R04558, EC 4.3.2.10). Catalysed by imidazole glycerol-phosphate synthase subunit HisF: C1M51_13230; imidazole glycerol-phosphate synthase subunit HisH: C1M51_13220.
(6) D-erythro-1-(Imidazol-4-yl)glycerol 3-phosphate => 3-(Imidazol-4-yl)-2-oxopropyl phosphate. D-erythro-1-(Imidazol-4-yl)glycerol 3-phosphate <=> 3-(Imidazol-4-yl)-2-oxopropyl phosphate + H2O (R03457, EC 4.2.1.19). Catalysed by imidazoleglycerol-phosphate dehydratase: C1M51_13215.
(7) 3-(Imidazol-4-yl)-2-oxopropyl phosphate => L-Histidinol phosphate. L-Histidinol phosphate + 2-Oxoglutarate <=> 3-(Imidazol-4-yl)-2-oxopropyl phosphate + L-Glutamate (R03243, EC 2.6.1.9). Catalysed by histidinol-phosphate aminotransferase: C1M51_13210.
(8) L-Histidinol phosphate => L-Histidinol. Reaction R03013.
(9) L-Histidinol => L-Histidinal. L-Histidinol + NAD+ <=> L-Histidinal + NADH + H+ (R03012, EC 1.1.1.23). Catalysed by histidinol dehydrogenase: hisD (C1M51_13205).
(10) L-Histidinal => L-Histidine. L-Histidinal + H2O + NAD+ <=> L-Histidine + NADH + H+ (R01163, EC 1.1.1.23). Catalysed by histidinol dehydrogenase: hisD.

Tryptophan biosynthesis, chorismate => tryptophan (module M00023, complete in this genome):
(1) Chorismate => Anthranilate. Chorismate + Ammonia <=> Anthranilate + Pyruvate + H2O (R00985, EC 4.1.3.27). Catalysed by anthranilate synthase component I: C1M51_07185; anthranilate synthase component II: C1M51_07180. Alternatively: Chorismate + L-Glutamine <=> Anthranilate + Pyruvate + L-Glutamate (R00986, EC 4.1.3.27). Catalysed by anthranilate synthase component I: C1M51_07185; anthranilate synthase component II: C1M51_07180.
(2) Anthranilate => N-(5-Phospho-D-ribosyl)anthranilate. N-(5-Phospho-D-ribosyl)anthranilate + Diphosphate <=> Anthranilate + 5-Phospho-alpha-D-ribose 1-diphosphate (R01073, EC 2.4.2.18). Catalysed by anthranilate phosphoribosyltransferase: trpD (C1M51_07175).
(3) N-(5-Phospho-D-ribosyl)anthranilate <=> 1-(2-Carboxyphenylamino)-1-deoxy-D-ribulose 5-phosphate (R03509, EC 5.3.1.24). Catalysed by phosphoribosylanthranilate isomerase: C1M51_16890.
(4) 1-(2-Carboxyphenylamino)-1-deoxy-D-ribulose 5-phosphate => Indoleglycerol phosphate. 1-(2-Carboxyphenylamino)-1-deoxy-D-ribulose 5-phosphate <=> Indoleglycerol phosphate + CO2 + H2O (R03508, EC 4.1.1.48). Catalysed by indole-3-glycerol phosphate synthase: C1M51_07170.
(5) Indoleglycerol phosphate => L-Tryptophan. L-Serine + Indoleglycerol phosphate <=> L-Tryptophan + D-Glyceraldehyde 3-phosphate + H2O (R02722, EC 4.2.1.20). Catalysed by tryptophan synthase alpha chain: C1M51_16900; tryptophan synthase beta chain: trpB (C1M51_16895).

Glycolysis, core module involving three-carbon compounds (module M00002, complete in this genome):
(1) Glycerone phosphate <=> D-Glyceraldehyde 3-phosphate. D-Glyceraldehyde 3-phosphate <=> Glycerone phosphate (R01015, EC 5.3.1.1). Catalysed by triosephosphate isomerase (TIM): C1M51_01215.
(2) D-Glyceraldehyde 3-phosphate <=> 3-Phospho-D-glyceroyl phosphate. D-Glyceraldehyde 3-phosphate + Orthophosphate + NAD+ <=> 3-Phospho-D-glyceroyl phosphate + NADH + H+ (R01061, EC 1.2.1.12). Catalysed by glyceraldehyde 3-phosphate dehydrogenase (phosphorylating): gap (C1M51_03690), gap (C1M51_10485).
(3) 3-Phospho-D-glyceroyl phosphate <=> 3-Phospho-D-glycerate. ATP + 3-Phospho-D-glycerate <=> ADP + 3-Phospho-D-glyceroyl phosphate (R01512, EC 2.7.2.3). Catalysed by phosphoglycerate kinase: pgk (C1M51_03695), pgk (C1M51_10635).
(4) 3-Phospho-D-glycerate <=> 2-Phospho-D-glycerate. 2-Phospho-D-glycerate <=> 3-Phospho-D-glycerate (R01518, EC 5.4.2.11). Catalysed by 2,3-bisphosphoglycerate-dependent phosphoglycerate mutase: C1M51_12675; 2,3-bisphosphoglycerate-dependent phosphoglycerate mutase: C1M51_10870.
(5) 2-Phospho-D-glycerate <=> Phosphoenolpyruvate. 2-Phospho-D-glycerate <=> Phosphoenolpyruvate + H2O (R00658, EC 4.2.1.11). Catalysed by enolase 1/2/3: C1M51_03985.
(6) Phosphoenolpyruvate => Pyruvate. ATP + Pyruvate <=> ADP + Phosphoenolpyruvate (R00200, EC 2.7.1.40). Catalysed by pyruvate kinase: pyk (C1M51_10640).

Threonine biosynthesis, aspartate => homoserine => threonine (module M00018, complete in this genome):
(1) L-Aspartate => 4-Phospho-L-aspartate. Reaction R00480 (C1M51_15835), as in step 1 of module M00016.
(2) 4-Phospho-L-aspartate => L-Aspartate 4-semialdehyde. Reaction R02291 (asd), as in step 2 of module M00016.
(3) L-Aspartate 4-semialdehyde => L-Homoserine. L-Homoserine + NAD+ <=> L-Aspartate 4-semialdehyde + NADH + H+ (R01773, EC 1.1.1.3). Catalysed by homoserine dehydrogenase: C1M51_00500. Alternatively: L-Homoserine + NADP+ <=> L-Aspartate 4-semialdehyde + NADPH + H+ (R01775, EC 1.1.1.3). Catalysed by homoserine dehydrogenase: C1M51_00500.
(4) L-Homoserine => O-Phospho-L-homoserine. ATP + L-Homoserine <=> ADP + O-Phospho-L-homoserine (R01771, EC 2.7.1.39). Catalysed by homoserine kinase type II: C1M51_02425.
(5) O-Phospho-L-homoserine => L-Threonine. O-Phospho-L-homoserine + H2O <=> L-Threonine + Orthophosphate (R01466, EC 4.2.3.1). Catalysed by threonine synthase: C1M51_00495.

Ornithine biosynthesis, glutamate => ornithine (module M00028, complete in this genome):
(1) L-Glutamate => N-Acetyl-L-glutamate. Acetyl-CoA + L-Glutamate <=> CoA + N-Acetyl-L-glutamate (R00259, EC 2.3.1.1). Catalysed by glutamate N-acetyltransferase / amino-acid N-acetyltransferase: argJ (C1M51_03250); amino-acid N-acetyltransferase: C1M51_01365.
(2) N-Acetyl-L-glutamate => N-Acetyl-L-glutamate 5-phosphate. ATP + N-Acetyl-L-glutamate <=> ADP + N-Acetyl-L-glutamate 5-phosphate (R02649, EC 2.7.2.8). Catalysed by acetylglutamate kinase: argB (C1M51_11660).
(3) N-Acetyl-L-glutamate 5-phosphate => N-Acetyl-L-glutamate 5-semialdehyde. N-Acetyl-L-glutamate 5-semialdehyde + Orthophosphate + NADP+ <=> N-Acetyl-L-glutamate 5-phosphate + NADPH + H+ (R03443, EC 1.2.1.38). Catalysed by N-acetyl-gamma-glutamyl-phosphate reductase: argC (C1M51_09560).
(4) N-Acetyl-L-glutamate 5-semialdehyde => N-Acetylornithine. N-Acetylornithine + 2-Oxoglutarate <=> N-Acetyl-L-glutamate 5-semialdehyde + L-Glutamate (R02283, EC 2.6.1.11). Catalysed by acetylornithine/N-succinyldiaminopimelate aminotransferase: C1M51_04745.
(5) N-Acetylornithine => L-Ornithine. N-Acetylornithine + L-Glutamate <=> L-Ornithine + N-Acetyl-L-glutamate (R02282, EC 2.3.1.35). Catalysed by glutamate N-acetyltransferase / amino-acid N-acetyltransferase: argJ.

Pentose phosphate pathway, non-oxidative phase, fructose-6P => ribose-5P (module M00007, complete in this genome):
(1) D-Fructose 6-phosphate + D-Glyceraldehyde 3-phosphate <=> D-Erythrose 4-phosphate + D-Xylulose 5-phosphate (R01067, EC 2.2.1.1). Catalysed by transketolase: tkt (C1M51_03685), tkt (C1M51_10480).
(2) D-Erythrose 4-phosphate + D-Fructose 6-phosphate <=> Sedoheptulose 7-phosphate + D-Glyceraldehyde 3-phosphate. Sedoheptulose 7-phosphate + D-Glyceraldehyde 3-phosphate <=> D-Erythrose 4-phosphate + D-Fructose 6-phosphate (R08575, EC 2.2.1.2). Catalysed by transaldolase: tal (C1M51_05090).
(3) Sedoheptulose 7-phosphate + D-Glyceraldehyde 3-phosphate <=> D-Ribose 5-phosphate + D-Xylulose 5-phosphate (R01641, EC 2.2.1.1). Catalysed by transketolase: tkt.
(4) D-Xylulose 5-phosphate <=> D-Ribulose 5-phosphate. D-Ribulose 5-phosphate <=> D-Xylulose 5-phosphate (R01529, EC 5.1.3.1). Catalysed by ribulose-phosphate 3-epimerase: C1M51_03665, C1M51_07195.
(5) D-Ribulose 5-phosphate <=> D-Ribose 5-phosphate. D-Ribose 5-phosphate <=> D-Ribulose 5-phosphate (R01056, EC 5.3.1.6). Catalysed by ribose 5-phosphate isomerase A: C1M51_17030.

Serine biosynthesis, glycerate-3P => serine (module M00020, complete in this genome):
(1) 3-Phospho-D-glycerate <=> 3-Phosphonooxypyruvate. 3-Phospho-D-glycerate + NAD+ <=> 3-Phosphonooxypyruvate + NADH + H+ (R01513, EC 1.1.1.95). Catalysed by D-3-phosphoglycerate dehydrogenase / 2-oxoglutarate reductase: C1M51_02475, C1M51_18465.
(2) 3-Phosphonooxypyruvate <=> O-Phospho-L-serine. O-Phospho-L-serine + 2-Oxoglutarate <=> 3-Phosphonooxypyruvate + L-Glutamate (R04173, EC 2.6.1.52). Catalysed by phosphoserine aminotransferase: C1M51_16455.
(3) O-Phospho-L-serine => L-Serine. O-Phospho-L-serine + H2O <=> L-Serine + Orthophosphate (R00582, EC 3.1.3.3). Catalysed by phosphoserine phosphatase: serB (C1M51_00360).

Phenylalanine biosynthesis, chorismate => phenylpyruvate => phenylalanine (module M00024, complete in this genome):
(1) Chorismate <=> Prephenate (R01715, EC 5.4.99.5). Catalysed by chorismate mutase / prephenate dehydratase: C1M51_16450.
(2) Prephenate => Phenylpyruvate. Prephenate <=> Phenylpyruvate + H2O + CO2 (R01373, EC 4.2.1.51). Catalysed by chorismate mutase / prephenate dehydratase: C1M51_16450.
(3) Phenylpyruvate => L-Phenylalanine. L-Phenylalanine + 2-Oxoglutarate <=> Phenylpyruvate + L-Glutamate (R00694, EC 2.6.1.57, 2.6.1.9). Catalysed by histidinol-phosphate aminotransferase: C1M51_13210; aromatic-amino-acid transaminase: C1M51_08295, C1M51_15505.

Tyrosine biosynthesis, chorismate => HPP => tyrosine (module M00025, complete in this genome):
(1) Chorismate => Prephenate. Reaction R01715 (C1M51_16450), as in step 1 of module M00024.
(2) Prephenate => 3-(4-Hydroxyphenyl)pyruvate. Prephenate + NAD+ <=> 3-(4-Hydroxyphenyl)pyruvate + CO2 + NADH + H+ (R01728, EC 1.3.1.12). Catalysed by prephenate dehydrogenase: C1M51_16445.
(3) 3-(4-Hydroxyphenyl)pyruvate => L-Tyrosine. L-Tyrosine + 2-Oxoglutarate <=> 3-(4-Hydroxyphenyl)pyruvate + L-Glutamate (R00734, EC 2.6.1.57, 2.6.1.9). Catalysed by histidinol-phosphate aminotransferase: C1M51_13210; aromatic-amino-acid transaminase: C1M51_08295, C1M51_15505.

Citrate cycle, first carbon oxidation, oxaloacetate => 2-oxoglutarate (module M00010, complete in this genome):
(1) Oxaloacetate + Acetyl-CoA => Citrate. Citrate + CoA <=> Acetyl-CoA + H2O + Oxaloacetate (R00351, EC 2.3.3.1). Catalysed by citrate synthase: gltA (C1M51_16855).
(2) Citrate => Isocitrate. Citrate <=> cis-Aconitate + H2O (R01325, EC 4.2.1.3). Catalysed by aconitate hydratase 2 / 2-methylisocitrate dehydratase: acnB (C1M51_01410); aconitate hydratase A / 2-methylisocitrate dehydratase: acnA (C1M51_01435). Then: Isocitrate <=> cis-Aconitate + H2O (R01900, EC 4.2.1.3). Catalysed by aconitate hydratase 2 / 2-methylisocitrate dehydratase: acnB; aconitate hydratase A / 2-methylisocitrate dehydratase: acnA. Alternatively: Citrate <=> Isocitrate (R01324, EC 4.2.1.3). Catalysed by aconitate hydratase 2 / 2-methylisocitrate dehydratase: acnB; aconitate hydratase A / 2-methylisocitrate dehydratase: acnA.
(3) Isocitrate => 2-Oxoglutarate. Isocitrate + NADP+ <=> Oxalosuccinate + NADPH + H+ (R01899, EC 1.1.1.42). Catalysed by isocitrate dehydrogenase: C1M51_15915. Then: Oxalosuccinate <=> 2-Oxoglutarate + CO2 (R00268, EC 1.1.1.42). Catalysed by isocitrate dehydrogenase: C1M51_15915. Alternatively: Isocitrate + NADP+ <=> 2-Oxoglutarate + CO2 + NADPH + H+ (R00267, EC 1.1.1.42). Catalysed by isocitrate dehydrogenase: C1M51_15915.

Proline biosynthesis, glutamate => proline (module M00015, complete in this genome):
(1) L-Glutamate => L-Glutamyl 5-phosphate. ATP + L-Glutamate <=> ADP + L-Glutamyl 5-phosphate (R00239, EC 2.7.2.11). Catalysed by glutamate 5-kinase: C1M51_11740.
(2) L-Glutamyl 5-phosphate => L-Glutamate 5-semialdehyde. L-Glutamate 5-semialdehyde + Orthophosphate + NADP+ <=> L-Glutamyl 5-phosphate + NADPH + H+ (R03313, EC 1.2.1.41). Catalysed by glutamate-5-semialdehyde dehydrogenase: C1M51_10530.
(3) L-Glutamate 5-semialdehyde => (S)-1-Pyrroline-5-carboxylate. L-Glutamate 5-semialdehyde <=> (S)-1-Pyrroline-5-carboxylate + H2O (R03314). Non-enzymatic.
(4) (S)-1-Pyrroline-5-carboxylate => L-Proline. L-Proline + NADP+ <=> (S)-1-Pyrroline-5-carboxylate + NADPH + H+ (R01251, EC 1.5.1.2). Catalysed by pyrroline-5-carboxylate reductase: C1M51_08610.

Arginine biosynthesis, ornithine => arginine (module M00844, complete in this genome):
(1) Carbamoyl phosphate + L-Ornithine => L-Citrulline. Carbamoyl phosphate + L-Ornithine <=> Orthophosphate + L-Citrulline (R01398, EC 2.1.3.3). Catalysed by ornithine carbamoyltransferase: argF (C1M51_04750).
(2) L-Citrulline + L-Aspartate => N-(L-Arginino)succinate. ATP + L-Citrulline + L-Aspartate <=> AMP + Diphosphate + N-(L-Arginino)succinate (R01954, EC 6.3.4.5). Catalysed by argininosuccinate synthase: C1M51_04775.
(3) N-(L-Arginino)succinate => L-Arginine + Fumarate. N-(L-Arginino)succinate <=> Fumarate + L-Arginine (R01086, EC 4.3.2.1). Catalysed by argininosuccinate lyase: argH (C1M51_02600).

Cysteine biosynthesis, serine => cysteine (module M00021, complete in this genome):
(1) L-Serine => O-Acetyl-L-serine. L-Serine + Acetyl-CoA <=> O-Acetyl-L-serine + CoA (R00586, EC 2.3.1.30). Catalysed by serine O-acetyltransferase: cysE (C1M51_03945).
(2) O-Acetyl-L-serine + Hydrogen sulfide => L-Cysteine. O-Acetyl-L-serine + Hydrogen sulfide <=> L-Cysteine + Acetate (R00897, EC 2.5.1.47). Catalysed by cysteine synthase: cysK (C1M51_11390).

Methionine biosynthesis, aspartate => homoserine => methionine (module M00017, partly present):
(1) L-Aspartate => 4-Phospho-L-aspartate. Reaction R00480 (C1M51_15835), as in step 1 of module M00016.
(2) 4-Phospho-L-aspartate => L-Aspartate 4-semialdehyde. Reaction R02291 (asd), as in step 2 of module M00016.
(3) L-Aspartate 4-semialdehyde => L-Homoserine. Reaction R01773 (C1M51_00500), as in step 3 of module M00018. Alternatively: Reaction R01775 (C1M51_00500), as in step 3 of module M00018.
(4) L-Homoserine => O-Succinyl-L-homoserine. Succinyl-CoA + L-Homoserine <=> CoA + O-Succinyl-L-homoserine (R01777, EC 2.3.1.46). Catalysed by homoserine O-acetyltransferase/O-succinyltransferase: C1M51_07770, C1M51_13680.
(5) O-Succinyl-L-homoserine => L-Cystathionine. Reaction R03260.
(6) From the product of step 3: L-Homoserine => O-Phospho-L-homoserine. Reaction R01771 (C1M51_02425), as in step 4 of module M00018.
(7) O-Phospho-L-homoserine => L-Cystathionine. Reaction R13363.
(8) L-Cystathionine => L-Homocysteine. L-Cystathionine + H2O <=> L-Homocysteine + Ammonia + Pyruvate (R01286, EC 4.4.1.13). Catalysed by cysteine-S-conjugate beta-lyase: C1M51_00150.
(9) L-Homocysteine => L-Methionine. 5-Methyltetrahydrofolate + L-Homocysteine <=> Tetrahydrofolate + L-Methionine (R00946, EC 2.1.1.13). Catalysed by 5-methyltetrahydrofolate--homocysteine methyltransferase: C1M51_10015, C1M51_10025.

Isoleucine biosynthesis, pyruvate => 2-oxobutanoate (module M00535, partly present):
(1) Pyruvate => (R)-2-Methylmalate. Reaction R07399.
(2) (R)-2-Methylmalate => 2-Methylmaleate. (R)-2-Methylmalate <=> 2-Methylmaleate + H2O (R03896, EC 4.2.1.35). Catalysed by 3-isopropylmalate/(R)-2-methylmalate dehydratase large subunit: leuC (C1M51_16860); 3-isopropylmalate/(R)-2-methylmalate dehydratase small subunit: leuD (C1M51_16865).
(3) 2-Methylmaleate => D-erythro-3-Methylmalate. 2-Methylmaleate + H2O <=> D-erythro-3-Methylmalate (R03898, EC 4.2.1.35). Catalysed by 3-isopropylmalate/(R)-2-methylmalate dehydratase large subunit: leuC; 3-isopropylmalate/(R)-2-methylmalate dehydratase small subunit: leuD.
(4) D-erythro-3-Methylmalate => 2-Oxobutanoate. 2-Oxobutanoate + CO2 + NADH + H+ <=> D-erythro-3-Methylmalate + NAD+ (R00994, EC 1.1.1.85). Catalysed by 3-isopropylmalate dehydrogenase: leuB (C1M51_16870).

Formaldehyde assimilation, ribulose monophosphate pathway (module M00345, partly present):
(1) D-Ribulose 5-phosphate + Formaldehyde <=> D-arabino-Hex-3-ulose 6-phosphate. Reaction R05338.
(2) D-arabino-Hex-3-ulose 6-phosphate <=> D-Fructose 6-phosphate. Reaction R05339.
(3) D-Fructose 6-phosphate <=> D-Fructose 1,6-bisphosphate. ATP + D-Fructose 6-phosphate <=> ADP + D-Fructose 1,6-bisphosphate (R00756, EC 2.7.1.11). Catalysed by ATP-dependent phosphofructokinase / diphosphate-dependent phosphofructokinase: C1M51_03415.
(4) D-Fructose 1,6-bisphosphate <=> D-Glyceraldehyde 3-phosphate. D-Fructose 1,6-bisphosphate <=> Glycerone phosphate + D-Glyceraldehyde 3-phosphate (R01068, EC 4.1.2.13). Catalysed by fructose-bisphosphate aldolase, class II: C1M51_03700, C1M51_10645.

Further reactions:
* L-Threonine => 2-Oxobutanoate. L-Threonine <=> 2-Oxobutanoate + Ammonia (R00996, EC 4.3.1.19). Catalysed by threonine dehydratase: ilvA (C1M51_05240), C1M51_08725.
* L-Methionine => S-Adenosyl-L-methionine. Orthophosphate + Diphosphate + S-Adenosyl-L-methionine <=> ATP + L-Methionine + H2O (R00177, EC 2.5.1.6). Catalysed by S-adenosylmethionine synthetase: C1M51_05885.
* S-Adenosyl-L-homocysteine => S-Ribosyl-L-homocysteine. S-Adenosyl-L-homocysteine + H2O <=> S-Ribosyl-L-homocysteine + Adenine (R00194, EC 3.2.2.9). Catalysed by adenosylhomocysteine nucleosidase: C1M51_07720.
* L-Arginine => L-Ornithine + Urea. L-Arginine + H2O <=> L-Ornithine + Urea (R00551, EC 3.5.3.1). Catalysed by arginase: rocF (C1M51_03020).
* Prephenate => L-Arogenate. Oxaloacetate + L-Arogenate <=> L-Aspartate + Prephenate (R01731, EC 2.6.1.57). Catalysed by aromatic-amino-acid transaminase: C1M51_08295, C1M51_15505.
* L-Arogenate => L-Phenylalanine. L-Arogenate <=> L-Phenylalanine + H2O + CO2 (R00691, EC 4.2.1.51). Catalysed by chorismate mutase / prephenate dehydratase: C1M51_16450.
* D-Ribose 5-phosphate => 5-Phospho-alpha-D-ribose 1-diphosphate. ATP + D-Ribose 5-phosphate <=> AMP + 5-Phospho-alpha-D-ribose 1-diphosphate (R01049, EC 2.7.6.1). Catalysed by ribose-phosphate pyrophosphokinase: C1M51_05765.
* 3-Methyl-2-oxobutanoic acid => alpha-Isopropylmalate. alpha-Isopropylmalate + CoA <=> Acetyl-CoA + 3-Methyl-2-oxobutanoic acid + H2O (R01213, EC 2.3.3.13). Catalysed by 2-isopropylmalate synthase: C1M51_17185.
* alpha-Isopropylmalate => (2R,3S)-3-Isopropylmalate. (2R,3S)-3-Isopropylmalate <=> alpha-Isopropylmalate (R10170, EC 4.2.1.33). Catalysed by 3-isopropylmalate/(R)-2-methylmalate dehydratase large subunit: leuC; 3-isopropylmalate/(R)-2-methylmalate dehydratase small subunit: leuD.
* (2R,3S)-3-Isopropylmalate => 4-Methyl-2-oxopentanoate. (2R,3S)-3-Isopropylmalate + NAD+ <=> 4-Methyl-2-oxopentanoate + CO2 + NADH + H+ (R10052, EC 1.1.1.85). Catalysed by 3-isopropylmalate dehydrogenase: leuB.
* L-Glutamate => L-Glutamine. ATP + L-Glutamate + Ammonia <=> ADP + Orthophosphate + L-Glutamine (R00253, EC 6.3.1.2). Catalysed by glutamine synthetase: glnT (C1M51_18060), C1M51_18110.
* L-Glutamine => L-Glutamate. 2 L-Glutamate + NADP+ <=> L-Glutamine + 2-Oxoglutarate + NADPH + H+ (R00114, EC 1.4.1.13). Catalysed by glutamate synthase (NADPH) large chain: C1M51_05130; glutamate synthase (NADPH) small chain: gltD (C1M51_05125).
* L-Threonine <=> Glycine. L-Threonine <=> Glycine + Acetaldehyde (R00751, EC 4.1.2.48). Catalysed by threonine aldolase: C1M51_01065.
* Glycine <=> L-Serine. 5,10-Methylenetetrahydrofolate + Glycine + H2O <=> Tetrahydrofolate + L-Serine (R00945, EC 2.1.2.1). Catalysed by glycine hydroxymethyltransferase: glyA (C1M51_05935), glyA (C1M51_14050).
* L-Serine => Pyruvate. L-Serine <=> Pyruvate + Ammonia (R00220, EC 4.3.1.17, 4.3.1.19). Catalysed by L-serine dehydratase: C1M51_01070; threonine dehydratase: ilvA, C1M51_08725.
* 2-Oxoglutarate <=> L-Glutamate. L-Alanine + 2-Oxoglutarate <=> Pyruvate + L-Glutamate (R00258, EC 2.6.1.2). Catalysed by alanine-synthesizing transaminase: C1M51_00505.
* (S)-1-Pyrroline-5-carboxylate => L-Proline. L-Proline + NAD+ <=> (S)-1-Pyrroline-5-carboxylate + NADH + H+ (R01248, EC 1.5.1.2). Catalysed by pyrroline-5-carboxylate reductase: C1M51_08610.
* O-Phospho-L-serine => L-Cysteine. O-Phospho-L-serine + Hydrogen sulfide <=> L-Cysteine + Orthophosphate (R07274, EC 2.5.1.47). Catalysed by cysteine synthase: cysK.
* L-Phenylalanine => L-Tyrosine. Tetrahydrobiopterin + L-Phenylalanine + Oxygen <=> Dihydrobiopterin + L-Tyrosine + H2O (R01795, EC 1.14.16.1). Catalysed by phenylalanine-4-hydroxylase: C1M51_10955.
* O-Acetyl-L-serine => S-Sulfo-L-cysteine. O-Acetyl-L-serine + Thiosulfate <=> S-Sulfo-L-cysteine + Acetate (R03132, EC 2.5.1.144). Catalysed by S-sulfo-L-cysteine synthase (O-acetyl-L-serine-dependent): C1M51_02495.
* L-Histidinol => L-Histidine. L-Histidinol + 2 NAD+ + H2O <=> L-Histidine + 2 NADH + 2 H+ (R01158, EC 1.1.1.23). Catalysed by histidinol dehydrogenase: hisD.
* L-Leucine <=> 4-Methyl-2-oxopentanoate. L-Leucine + 2-Oxoglutarate <=> 4-Methyl-2-oxopentanoate + L-Glutamate (R01090, EC 2.6.1.42). Catalysed by branched-chain amino acid aminotransferase: C1M51_07610.

Modules complete in this genome:
* Valine/isoleucine biosynthesis, pyruvate => valine / 2-oxobutanoate => isoleucine (M00019)
* Serine biosynthesis, glycerate-3P => serine (M00020)
* Cysteine biosynthesis, serine => cysteine (M00021)
* Shikimate pathway, phosphoenolpyruvate + erythrose-4P => chorismate (M00022)
* Tryptophan biosynthesis, chorismate => tryptophan (M00023)
* Phenylalanine biosynthesis, chorismate => phenylpyruvate => phenylalanine (M00024)
* Tyrosine biosynthesis, chorismate => HPP => tyrosine (M00025)
* Histidine biosynthesis, PRPP => histidine (M00026)
* Ornithine biosynthesis, glutamate => ornithine (M00028)
* Citrate cycle, first carbon oxidation, oxaloacetate => 2-oxoglutarate (M00010)
* Glycolysis, core module involving three-carbon compounds (M00002)
* PRPP biosynthesis, ribose-5P => PRPP (M00005)
* Pentose phosphate pathway, non-oxidative phase, fructose-6P => ribose-5P (M00007)
* Proline biosynthesis, glutamate => proline (M00015)
* Lysine biosynthesis, succinyl-DAP pathway, aspartate => lysine (M00016)
* Threonine biosynthesis, aspartate => homoserine => threonine (M00018)
* Isoleucine biosynthesis, threonine => 2-oxobutanoate => isoleucine (M00570)
* Leucine biosynthesis, 2-oxoisovalerate => 2-oxoisocaproate (M00432)
* Arginine biosynthesis, ornithine => arginine (M00844)
